Glycine, serine and threonine metabolism in Lactobacillus acidophilus
Subsystem of Lactobacillus acidophilus strain P2 (Tjmoutinho/Lactobacillus), a genome-scale metabolic model of Lactobacillus acidophilus. It holds 16 reactions and 18 genes.
The model file names no subsystems; reactions are grouped by the subsystem or pathway that their identifiers have in BiGG, VMH, KEGG or MetaCyc, so a group may be only a fragment of its pathway.

1. ATP:L-aspartate 4-phosphotransferase (rxn00337_c), EC 2.7.2.4
   ATP + L-Aspartate <-> ADP + 4-Phospho-L-aspartate  (cytosol)
   Genes: 1579__SBML_DOTUSBML_DOT__peg_._442 or 1579__SBML_DOTUSBML_DOT__peg_._85

2. L-Aspartate-4-semialdehyde:NADP+ oxidoreductase (phosphorylating) (rxn01643_c), EC 1.2.1.11
   NADPH + H+ + 4-Phospho-L-aspartate -> NADP + Phosphate + L-Aspartate4-semialdehyde  (cytosol)
   Genes: 1579__SBML_DOTUSBML_DOT__peg_._92 or 1579__SBML_DOTUSBML_DOT__peg_._92

3. L-Homoserine:NAD+ oxidoreductase (rxn01301_c), EC 1.1.1.3
   NAD + L-Homoserine <-> NADH + H+ + L-Aspartate4-semialdehyde  (cytosol)
   Genes: 1579__SBML_DOTUSBML_DOT__peg_._440 or 1579__SBML_DOTUSBML_DOT__peg_._440

4. L-Homoserine:NADP+ oxidoreductase (rxn01302_c), EC 1.1.1.3
   NADP + L-Homoserine <-> NADPH + H+ + L-Aspartate4-semialdehyde  (cytosol)
   Genes: 1579__SBML_DOTUSBML_DOT__peg_._440 or 1579__SBML_DOTUSBML_DOT__peg_._440

5. ATP:(R)-glycerate 3-phosphotransferase (rxn01102_c), EC 2.7.1.31
   ATP + Glycerate <-> ADP + H+ + 3-Phosphoglycerate  (cytosol)
   Genes: 1579__SBML_DOTUSBML_DOT__peg_._1522 or 1579__SBML_DOTUSBML_DOT__peg_._236

6. D-Glycerate:NADP+ 2-oxidoreductase (rxn01013_c), EC 1.1.1.79, 1.1.1.81
   NADP + Glycerate <-> NADPH + H+ + Hydroxypyruvate  (cytosol)
   Genes: 1579__SBML_DOTUSBML_DOT__peg_._174 or 1579__SBML_DOTUSBML_DOT__peg_._174

7. D-Glycerate:NAD+ 2-oxidoreductase (rxn01011_c), EC 1.1.1.26, 1.1.1.29, 1.1.1.81
   NAD + Glycerate <-> NADH + H+ + Hydroxypyruvate  (cytosol)
   Genes: 1579__SBML_DOTUSBML_DOT__peg_._174 or 1579__SBML_DOTUSBML_DOT__peg_._174 or 1579__SBML_DOTUSBML_DOT__peg_._174

8. ATP:L-homoserine O-phosphotransferase (rxn01300_c), EC 2.7.1.39
   ATP + L-Homoserine <-> ADP + H+ + O-Phospho-L-homoserine  (cytosol)
   Genes: 1579__SBML_DOTUSBML_DOT__peg_._439

9. O-phospho-L-homoserine phosphate-lyase (adding water;L-threonine-forming) (rxn01069_c), EC 4.2.3.1, 4.2.99.2
   H2O + O-Phospho-L-homoserine -> Phosphate + L-Threonine  (cytosol)
   Genes: 1579__SBML_DOTUSBML_DOT__peg_._441

10. rxn12191 (rxn12191_c), EC 1.1.1.-, 1.1.1.1
   NADP + Choline <-> NADPH + H+ + Betaine aldehyde  (cytosol)
   Genes: 1579__SBML_DOTUSBML_DOT__peg_._1795 or 1579__SBML_DOTUSBML_DOT__peg_._344

11. choline dehydrogenase (rxn10770_c), EC 1.1.1.1
   NAD + Choline <-> NADH + H+ + Betaine aldehyde  (cytosol)
   Genes: 1579__SBML_DOTUSBML_DOT__peg_._1795 or 1579__SBML_DOTUSBML_DOT__peg_._344

12. L-cystathionine cysteine-lyase (deaminating; 2-oxobutanoate-forming) (rxn00742_c), EC 4.4.1.1
   H2O + Cystathionine -> NH3 + L-Cysteine + 2-Oxobutyrate  (cytosol)
   Genes: 1579__SBML_DOTUSBML_DOT__peg_._318 or 1579__SBML_DOTUSBML_DOT__peg_._319

13. L-serine hydro-lyase (adding hydrogen sulfide, L-cysteine-forming) (rxn05909_c), EC 4.2.1.22
   L-Serine + H+ + H2S <-> H2O + L-Cysteine  (cytosol)
   Genes: 1579__SBML_DOTUSBML_DOT__peg_._316

14. L-serine ammonia-lyase (rxn00165_c), EC 4.2.1.13, 4.3.1.17, 4.3.1.19
   L-Serine -> NH3 + Pyruvate  (cytosol)
   Genes: 1579__SBML_DOTUSBML_DOT__peg_._1360 and 1579__SBML_DOTUSBML_DOT__peg_._1361

15. 5,10-Methylenetetrahydrofolate:glycine hydroxymethyltransferase (rxn00692_c), EC 2.1.2.1
   H2O + Glycine + 5-10-Methylenetetrahydrofolate <-> L-Serine + Tetrahydrofolate  (cytosol)
   Genes: 1579__SBML_DOTUSBML_DOT__peg_._1150

16. S-aminomethyldihydrolipoylprotein:(6S)-tetrahydrofolate aminomethyltransferase (ammonia-forming) (rxn06600_c), EC 2.1.2.10
   Tetrahydrofolate + S-Aminomethyldihydrolipoylprotein -> NH3 + 5-10-Methylenetetrahydrofolate + Dihydrolipolprotein  (cytosol)
   Genes: 1579__SBML_DOTUSBML_DOT__peg_._1704